Benzoxazinoid biosynthesis in Prochlorococcus marinus (strain AS9601)
Subsystem of Path2Models BMID000000140632, a genome-scale metabolic model of Prochlorococcus marinus (strain AS9601). It holds 1 reaction and 1 gene.
The model assigns no subsystems; reactions are grouped by the KEGG pathway of their KEGG reaction, so a group may be only a fragment of its pathway. Arrows are two-way because the pipeline did not curate directions.

1. (1S,2R)-1-C-(indol-3-yl)glycerol 3-phosphate D-glyceraldehyde-3-phosphate-lyase, EC 4.1.2.8, 4.2.1.20
   indole + D-glyceraldehyde 3-phosphate <-> (1S,2R)-1-C-(indol-3-yl)glycerol 3-phosphate(2-)  (intracellular)
   Genes: A9601_06281